Organism: Homo sapiens
Category: Metabolite Pathway / Metabolic

Description:
A triglyceride (TG, triacylglycerol, TAG, or triacylglyceride) is an ester derived from glycerol and three fatty acids. Triglycerides are the main constituents of body fat in humans and other animals, as well as vegetable fat. They are also present in the blood to enable the bidirectional transference of adipose fat and blood glucose from the liver, and are a major component of human skin oils. (Wikipedia) De novo biosynthesis of triglycerides is also known as the phosphatidic acid pathway, and it is mainly associated with the liver and adipose tissue. All membrane-localized enzymes are coloured dark green in the image. First, dihydroxyacetone phosphate (or glycerone phosphate) from glycolysis is used by the cytosolic enzyme glycerol-3-phosphate dehydrogenase [NAD(+)] to synthesize sn-glycerol 3-phosphate. Second, the mitochondrial outer membrane enzyme glycerol-3-phosphate acyltransferase esterifies an acyl-group to the sn-1 position of sn-glycerol 3-phosphate to form 1-acyl-sn-glycerol 3-phosphate (lysophosphatidic acid or LPA). The next three steps are localized to the endoplasmic reticulum membrane. The enzyme 1-acyl-sn-glycerol-3-phosphate acyltransferase converts LPA into phosphatidic acid (1,2-diacyl-sn-glycerol 3-phosphate) by esterifying an acyl-group to the sn-2 position of the glycerol backbone. Next, magnesium-dependent phosphatidate phosphatase catalyzes the conversion of phosphatidic acid into diacylglycerol. Last, the enzyme diacylglycerol O-acyltransferase synthesizes triacylglycerol from diacylglycerol and a fatty acyl-CoA.

Proteins:
Glycerol-3-phosphate acyltransferase 1, mitochondrial (GPAM, Q9HCL2); Glycerol-3-phosphate dehydrogenase [NAD(+)], cytoplasmic (GPD1, P21695); 1-acyl-sn-glycerol-3-phosphate acyltransferase alpha (AGPAT1, Q99943); Diacylglycerol O-acyltransferase 1 (DGAT1, O75907); Phosphatidate phosphatase LPIN1 (LPIN1, Q14693)

Metabolites:
Coenzyme A; DG(10:0/i-12:0/0:0); Decanoyl-CoA; Dihydroxyacetone phosphate; Glycerol 3-phosphate; Hydrogen Ion; Isododecanoyl-CoA; LPA(10:0/0:0); NAD; NADH; PA(10:0/i-12:0); Phosphate; TG(10:0/i-12:0/13:0); Tridecanoyl-CoA; Water

Steps:
1. NADH + Dihydroxyacetone phosphate + Hydrogen Ion => NAD + Glycerol 3-phosphate; catalysed by Glycerol-3-phosphate dehydrogenase [NAD(+)], cytoplasmic (GPD1)
2. Decanoyl-CoA + Glycerol 3-phosphate => Coenzyme A + LPA(10:0/0:0); catalysed by Glycerol-3-phosphate acyltransferase 1, mitochondrial (GPAM)
3. Isododecanoyl-CoA + LPA(10:0/0:0) => Coenzyme A + PA(10:0/i-12:0); catalysed by 1-acyl-sn-glycerol-3-phosphate acyltransferase alpha (AGPAT1)
4. Water + PA(10:0/i-12:0) => DG(10:0/i-12:0/0:0) + Phosphate; catalysed by Phosphatidate phosphatase LPIN1 (LPIN1)
5. DG(10:0/i-12:0/0:0) + Tridecanoyl-CoA => Coenzyme A + TG(10:0/i-12:0/13:0); catalysed by Diacylglycerol O-acyltransferase 1 (DGAT1)

Linked pathways:
Glycolysis via Dihydroxyacetone phosphate

References:
PMID 18238778, PMID 21873652, PMID 16214399, PMID 8944226, PMID 24549054, PMID 7772607, PMID 14702039, PMID 17974005

Pathway: De Novo Triacylglycerol Biosynthesis TG(10:0/i-12:0/13:0) (SMP0032063, PW032962)